Lipoic acid metabolism - Streptococcus pyogenes MGAS2096 (serotype M12)
KEGG pathway spj00785
Organism: Streptococcus pyogenes MGAS2096 (serotype M12) (Prokaryotes > Bacteria > Bacilli > Streptococcus)
Projected from a reference pathway through KEGG orthologs, so not all of it need apply to this organism.
Class: Metabolism > Metabolism of cofactors and vitamins

[Pyruvate oxidation, pyruvate => acetyl-CoA (module M00307, complete in this genome)]
Step 1: Pyruvate + Thiamin diphosphate => 2-(alpha-Hydroxyethyl)thiamine diphosphate. Pyruvate + Thiamin diphosphate <=> 2-(alpha-Hydroxyethyl)thiamine diphosphate + CO2 (R00014, EC 1.2.4.1). Catalysed by pyruvate dehydrogenase E1 component subunit alpha: acoA (MGAS2096_Spy0824); pyruvate dehydrogenase E1 component subunit beta: acoB (MGAS2096_Spy0825).
Step 2: 2-(alpha-Hydroxyethyl)thiamine diphosphate + Enzyme N6-(lipoyl)lysine <=> [Dihydrolipoyllysine-residue acetyltransferase] S-acetyldihydrolipoyllysine + Thiamin diphosphate (R03270, EC 1.2.4.1). Catalysed by pyruvate dehydrogenase E1 component subunit alpha: acoA; pyruvate dehydrogenase E1 component subunit beta: acoB.
Step 3: [Dihydrolipoyllysine-residue acetyltransferase] S-acetyldihydrolipoyllysine => Acetyl-CoA + Enzyme N6-(dihydrolipoyl)lysine. Acetyl-CoA + Enzyme N6-(dihydrolipoyl)lysine <=> CoA + [Dihydrolipoyllysine-residue acetyltransferase] S-acetyldihydrolipoyllysine (R02569, EC 2.3.1.12). Catalysed by pyruvate dehydrogenase E2 component (dihydrolipoyllysine-residue acetyltransferase): acoC (MGAS2096_Spy0826).
* Alternative to steps 1-3: Pyruvate => Acetyl-CoA. Pyruvate + CoA + NAD+ <=> Acetyl-CoA + CO2 + NADH + H+ (R00209, EC 1.2.1.104). Catalysed by pyruvate dehydrogenase E1 component subunit alpha: acoA; pyruvate dehydrogenase E1 component subunit beta: acoB; dihydrolipoyl dehydrogenase: acoL (MGAS2096_Spy0828); pyruvate dehydrogenase E2 component (dihydrolipoyllysine-residue acetyltransferase): acoC.
Step 4: Enzyme N6-(dihydrolipoyl)lysine <=> Enzyme N6-(lipoyl)lysine. Enzyme N6-(dihydrolipoyl)lysine + NAD+ <=> Enzyme N6-(lipoyl)lysine + NADH + H+ (R07618, EC 1.8.1.4). Catalysed by dihydrolipoyl dehydrogenase: acoL.

[Further reactions]
* Dihydrolipoylprotein <=> Lipoylprotein. Dihydrolipoylprotein + NAD+ <=> Lipoylprotein + NADH + H+ (R03815, EC 1.8.1.4). Catalysed by dihydrolipoyl dehydrogenase: acoL.
* (R)-Lipoate => Lipoyl-AMP. ATP + (R)-Lipoate <=> Diphosphate + Lipoyl-AMP (R07770, EC 6.3.1.20). Catalysed by lipoate---protein ligase: lplB (MGAS2096_Spy0832), lplA (MGAS2096_Spy0987).
* Octanoic acid => [Lipoyl-carrier protein E2]-N6-octanoyl-L-lysine. ATP + Octanoic acid + Lipoyl-carrier protein E2 <=> [Lipoyl-carrier protein E2]-N6-octanoyl-L-lysine + AMP + Diphosphate (R12429, EC 6.3.1.20). Catalysed by lipoate---protein ligase: lplB, lplA.
* (R)-Lipoate => Lipoylprotein. ATP + (R)-Lipoate + Glycine cleavage system H <=> Lipoylprotein + AMP + Diphosphate (R12433, EC 6.3.1.20). Catalysed by lipoate---protein ligase: lplB, lplA.
* Dihydrolipoate => Dihydrolipoyl-AMP. ATP + Dihydrolipoate <=> Dihydrolipoyl-AMP + Diphosphate (R12434). Catalysed by lipoate---protein ligase: lplB, lplA.
* (R)-Lipoate => Enzyme N6-(lipoyl)lysine. ATP + (R)-Lipoate + Lipoyl-carrier protein E2 <=> Enzyme N6-(lipoyl)lysine + AMP + Diphosphate (R12449, EC 6.3.1.20). Catalysed by lipoate---protein ligase: lplB, lplA.

[Modules complete in this genome]
* Pyruvate oxidation, pyruvate => acetyl-CoA (M00307)
